# Cardiolipin Biosynthesis CL(20:2(11Z,14Z)/18:0/16:0/20:3(11Z,14Z,17Z)) (SMP0693826)

Organism: Rattus norvegicus
Category: Metabolite Pathway / Metabolic
Propagated by homology from SMP0238172

## Summary
Cardiolipin (CL) is an important component of the inner mitochondrial membrane where it constitutes about 20% of the total lipid composition. It is essential for the optimal function of numerous enzymes that are involved in mitochondrial energy metabolism (Wikipedia). Cardiolipin biosynthesis occurs mainly in the mitochondria, but there also exists an alternative synthesis route for CDP-diacylglycerol that takes place in the endoplasmic reticulum. This second route may supplement this pathway. All membrane-localized enzymes are coloured dark green in the image. First, dihydroxyacetone phosphate (or glycerone phosphate) from glycolysis is used by the cytosolic enzyme glycerol-3-phosphate dehydrogenase [NAD(+)] to synthesize sn-glycerol 3-phosphate. Second, the mitochondrial outer membrane enzyme glycerol-3-phosphate acyltransferase esterifies an acyl-group to the sn-1 position of sn-glycerol 3-phosphate to form 1-acyl-sn-glycerol 3-phosphate (lysophosphatidic acid or LPA). Third, the enzyme 1-acyl-sn-glycerol-3-phosphate acyltransferase converts LPA into phosphatidic acid (PA or 1,2-diacyl-sn-glycerol 3-phosphate) by esterifying an acyl-group to the sn-2 position of the glycerol backbone. PA is then transferred to the inner mitochondrial membrane to continue cardiolipin synthesis. Fourth, magnesium-dependent phosphatidate cytidylyltransferase catalyzes the conversion of PA into CDP-diacylglycerol. Fifth, CDP-diacylglycerol--glycerol-3-phosphate 3-phosphatidyltransferase synthesizes phosphatidylglycerophosphate (PGP). Sixth, phosphatidylglycerophosphatase and protein-tyrosine phosphatase dephosphorylates PGP to form phosphatidylglycerol (PG). Last, cardiolipin synthase catalyzes the synthesis of cardiolipin by transferring a phosphatidyl group from a second CDP-diacylglycerol to PG. It requires a divalent metal cation cofactor.

## References
PMID 15057822, PMID 22673903, PMID 15489334, PMID 15632090